Tyrosine metabolism in Methylacidiphilum infernorum (isolate V4)
Subsystem of Path2Models BMID000000142022, a genome-scale metabolic model of Methylacidiphilum infernorum (isolate V4). It holds 9 reactions and 7 genes.
The model assigns no subsystems; reactions are grouped by the KEGG pathway of their KEGG reaction, so a group may be only a fragment of its pathway. Arrows are two-way because the pipeline did not curate directions.

1. Succinate-semialdehyde:NADP+ oxidoreductase (MNXR4910_i), EC 1.2.1.16, 1.2.1.79
   2 H(+) + succinate(2-) + NADPH <-> 4-oxobutanoate + H2O + NADP(+)  (intracellular)
   Genes: Minf_1730

2. Succinate-semialdehyde:NAD+ oxidoreductase (MNXR4909_i), EC 1.2.1.16, 1.2.1.24
   2 H(+) + NADH(2-) + succinate(2-) <-> 4-oxobutanoate + H2O + NAD(+)  (intracellular)
   Genes: Minf_1730 or MetaCyc_GJEI_1767_MONOMER

3. 3,4-dihydroxyphenylethyleneglycol:NAD+ oxidoreductase (MNXR111_i), EC 1.1.1.1
   3,4-dihydroxyphenylethyleneglycol + NAD(+) <-> H(+) + NADH(2-) + 3,4-dihydroxymandelaldehyde  (intracellular)
   Genes: Minf_0269 or Minf_1850

4. 3,4-Dihydroxymandelaldehyde:NAD+ oxidoreductase (MNXR117_i), EC 1.2.1.3, 1.2.1.5
   H(+) + H(+) + NADH(2-) + 3,4-dihydroxymandelate <-> 3,4-dihydroxymandelaldehyde + H2O + NAD(+)  (intracellular)
   Genes: MetaCyc_GJEI_1877_MONOMER

5. 3-Methoxy-4-hydroxyphenylglycolaldehyde:NAD+ oxidoreductase (MNXR177_i), EC 1.2.1.3, 1.2.1.5
   2 H(+) + NADH(2-) + vanillylmandelate <-> 3-methoxy-4-hydroxyphenylglycolaldehyde + H2O + NAD(+)  (intracellular)
   Genes: MetaCyc_GJEI_1877_MONOMER

6. 3,4-Dihydroxyphenylacetaldehyde:NAD+ oxidoreductase (MNXR115_i), EC 1.2.1.29, 1.2.1.3, 1.2.1.5
   2 H(+) + NADH(2-) + (3,4-dihydroxyphenyl)acetate <-> 3,4-dihydroxyphenylacetaldehyde + H2O + NAD(+)  (intracellular)
   Genes: MetaCyc_GJEI_1877_MONOMER

7. L-tyrosine:2-oxoglutarate aminotransferase (MNXR32524_i), EC 2.6.1.1, 2.6.1.5, 2.6.1.57, 2.6.1.9
   2-oxoglutarate + L-tyrosine zwitterion <-> 3-(4-hydroxyphenyl)pyruvate + L-glutamate  (intracellular)
   Genes: Minf_1369 or Minf_0206

8. L-Tyrosine:oxygen oxidoreductase (deaminating) (MNXR14134_i), EC 1.4.3.2
   H(+) + H2O + dioxygen + L-tyrosine zwitterion <-> H(+) + NH4(+) + 3-(4-hydroxyphenyl)pyruvate + hydrogen peroxide  (intracellular)
   Genes: Minf_0206 or Minf_1369

9. L-tyrosine:pyruvate aminotransferase (MNXR18726_i), EC 2.6.1.58
   pyruvate + L-tyrosine zwitterion <-> 3-(4-hydroxyphenyl)pyruvate + L-alanine zwitterion  (intracellular)
   Genes: Minf_0206 or Minf_1369

Genes: Minf_1730, MetaCyc_GJEI_1767_MONOMER, Minf_0269, Minf_1850, Minf_1369, Minf_0206, MetaCyc_GJEI_1877_MONOMER